Model Exported from COBRA Toolbox (emilpaulitz/PCM): Nucleotide metabolism
Organism: an organism or community that the file does not name
75 reactions and 13 genes.

reaction | equation | compartment | EC | gene rule | PMID
N6-(1,2-dicarboxyethyl)AMP AMP-lyase (fumarate-forming) | adenylo-succinate + 1.83415 prot_G00265 → Adenosine 5-monophosphate + Fumarate | chloroplast | 4.3.2.2 | ATIshikawa_1G41680 | -
ATP:AMP phosphotransferase | Adenosine 5-monophosphate + Adenosine 5-triphosphate + 0.0174127 prot_G01448 → 2 Adenosine 5-diphosphate | chloroplast | 2.7.4.3 | ATIshikawa_5G35470 | -
ATP:AMP phosphotransferase (reversible) | 2 Adenosine 5-diphosphate + 0.0174127 prot_G01448 → Adenosine 5-monophosphate + Adenosine 5-triphosphate | chloroplast | 2.7.4.3 | ATIshikawa_5G35470 | -
AMP aminohydrolase | Adenosine 5-monophosphate + H2O, water + H+, proton + 0.44695 prot_standard → Inosine 5-Monophosphate + Ammonia | chloroplast | 3.5.4.17, 3.5.4.6 | - | -
IMP:NAD+ oxidoreductase | H2O, water + H+, proton + Inosine 5-Monophosphate + NAD+ + 0.44695 prot_standard → NADH + Xanthosine 5'-phosphate | chloroplast | 1.1.1.205 | - | -
IMP:NAD+ oxidoreductase (reversible) | NADH + Xanthosine 5'-phosphate + 0.44695 prot_standard → H2O, water + H+, proton + Inosine 5-Monophosphate + NAD+ | chloroplast | 1.1.1.205 | - | -
ATP pyrophosphohydrolase | H2O, water + Adenosine 5-triphosphate + 0.44695 prot_standard → Adenosine 5-monophosphate + Diphosphate, Pyrophosphate + H+, proton | chloroplast | 3.1.4.1, 3.6.1.8, 3.6.1.9 | - | -
adenosine 5'-monophosphate phosphohydrolase | Adenosine 5-monophosphate + H2O, water + 0.44695 prot_standard → Orthophosphate + Adenosine | chloroplast | 3.1.3.5 | - | -
ATP:adenosine 5'-phosphotransferase | Adenosine 5-triphosphate + Adenosine + 0.44695 prot_standard → Adenosine 5-monophosphate + Adenosine 5-diphosphate + H+, proton | chloroplast | 2.7.1.20 | - | -
AMP:diphosphate phospho-D-ribosyltransferase | Adenosine 5-monophosphate + Diphosphate, Pyrophosphate + 0.0271564 prot_P31166 → Adenine + 5-Phosphoribosyl 1-pyrophosphate | chloroplast | 2.4.2.7 | At1g27450 | -
AMP:diphosphate phospho-D-ribosyltransferase (reversible) | Adenine + 5-Phosphoribosyl 1-pyrophosphate + 0.785876 prot_P31166 → Adenosine 5-monophosphate + Diphosphate, Pyrophosphate | chloroplast | 2.4.2.7 | At1g27450 | -
UMP:diphosphate phospho-alpha-D-ribosyltransferase | Diphosphate, Pyrophosphate + Uridine 5-phosphate + 1.46607 prot_Q9M336 → 5-Phosphoribosyl 1-pyrophosphate + Uracil | chloroplast | 2.4.2.9 | At3g53900 | -
UMP:diphosphate phospho-alpha-D-ribosyltransferase (reversible) | 5-Phosphoribosyl 1-pyrophosphate + Uracil + 1.46607 prot_Q9M336 → Diphosphate, Pyrophosphate + Uridine 5-phosphate | chloroplast | 2.4.2.9 | At3g53900 | -
ATP:UMP phosphotransferase | Adenosine 5-triphosphate + Uridine 5-phosphate + 1.17539 prot_Q9LSA9 → Adenosine 5-diphosphate + Uridine diphosphate | chloroplast | 2.7.4.14, 2.7.4.22 | At3g18680 | -
ATP:UMP phosphotransferase (reversible) | Adenosine 5-diphosphate + Uridine diphosphate + 1.17539 prot_Q9LSA9 → Adenosine 5-triphosphate + Uridine 5-phosphate | chloroplast | 2.7.4.14, 2.7.4.22 | At3g18680 | -
ATP:UDP phosphotransferase | Adenosine 5-triphosphate + Uridine diphosphate + 0.00284732 prot_G01248 → Adenosine 5-diphosphate + Uridine triphosphate | chloroplast | 2.7.4.6 | ATIshikawa_5G61670 | -
ATP:GMP phosphotransferase (reversible) | Adenosine 5-diphosphate + 2 H+, proton + Guanosine diphosphate + 0.126103 prot_Q94JM2 → Adenosine 5-triphosphate + GMP | chloroplast | 2.7.4.8 | At3g06200 | -
ATP:GDP phosphotransferase | Adenosine 5-triphosphate + Guanosine diphosphate + 0.00284732 prot_G01248 → Adenosine 5-diphosphate + Guanosine triphosphate | chloroplast | 2.7.4.6 | ATIshikawa_5G61670 | -
ATP:CMP phosphotransferase (reversible) | Adenosine 5-diphosphate + CDP + 0.44695 prot_standard → Adenosine 5-triphosphate + Cytidine 5-monophosphate | chloroplast | 2.7.4.14, 2.7.4.25 | - | -
ATP:GMP phosphotransferase | Adenosine 5-triphosphate + GMP + 0.126103 prot_Q94JM2 → Adenosine 5-diphosphate + 2 H+, proton + Guanosine diphosphate | chloroplast | 2.7.4.8 | At3g06200 | -
ATP:IDP phosphotransferase (reversible) | Adenosine 5-diphosphate + ITP + 0.00284732 prot_G01248 → Adenosine 5-triphosphate + H+, proton + IDP | chloroplast | 2.7.4.6 | ATIshikawa_5G61670 | -
ATP:CMP phosphotransferase | Adenosine 5-triphosphate + Cytidine 5-monophosphate + 0.44695 prot_standard → Adenosine 5-diphosphate + CDP | chloroplast | 2.7.4.14, 2.7.4.25 | - | -
2'-deoxyadenosine 5'-diphosphate:oxidized-thioredoxin 2'-oxidoreductase | Adenosine 5-diphosphate + Thioredoxin + 0.44695 prot_standard → H2O, water + dADP + Thioredoxin disulfide | chloroplast | 1.17.4.1 | - | -
GTP phosphohydrolase | H2O, water + Guanosine triphosphate + 0.44695 prot_standard → Orthophosphate + H+, proton + Guanosine diphosphate | chloroplast | 3.6.1.5, 3.6.5.1, 3.6.5.2, 3.6.5.3 | - | -
ATP:IDP phosphotransferase | Adenosine 5-triphosphate + H+, proton + IDP + 0.00284732 prot_G01248 → Adenosine 5-diphosphate + ITP | chloroplast | 2.7.4.6 | ATIshikawa_5G61670 | -
ATP:dTDP phosphotransferase (reversible) | Adenosine 5-diphosphate + dTTP + 0.00342846 prot_O49203 → Adenosine 5-triphosphate + H+, proton + dTDP | chloroplast | 2.7.4.6 | At4g11010 | -
ATP:cytidine 5'-phosphotransferase | Adenosine 5-triphosphate + Cytidine + 0.0537798 prot_Q9LK34 → Adenosine 5-diphosphate + H+, proton + Cytidine 5-monophosphate | chloroplast | 2.7.1.213, 2.7.1.48 | At3g27190 | -
ATP:dTDP phosphotransferase (reversible) | Adenosine 5-diphosphate + dTTP + 0.00343365 prot_Q8LAH8 → Adenosine 5-triphosphate + H+, proton + dTDP | chloroplast | 2.7.4.6 | At4g23900 | -
ATP:cytidine 5'-phosphotransferase | Adenosine 5-triphosphate + Cytidine + 0.053998 prot_Q9FKS0 → Adenosine 5-diphosphate + H+, proton + Cytidine 5-monophosphate | chloroplast | 2.7.1.213, 2.7.1.48 | At5g40870 | -
ATP:dTDP phosphotransferase (reversible) | Adenosine 5-diphosphate + dTTP + 0.00340394 prot_O64903 → Adenosine 5-triphosphate + H+, proton + dTDP | chloroplast | 2.7.4.6 | At5g63310 | -
ATP:CDP phosphotransferase | Adenosine 5-triphosphate + CDP + 0.00284732 prot_G01248 → Adenosine 5-diphosphate + Cytidine triphosphate | chloroplast | 2.7.4.6 | ATIshikawa_5G61670 | -
ATP:dCDP phosphotransferase (reversible) | Adenosine 5-diphosphate + dCTP + 0.00342846 prot_O49203 → Adenosine 5-triphosphate + H+, proton + dCDP | chloroplast | 2.7.4.6 | At4g11010 | -
ATP:uridine 5'-phosphotransferase | Adenosine 5-triphosphate + Uridine + 0.0537798 prot_Q9LK34 → Adenosine 5-diphosphate + H+, proton + Uridine 5-phosphate | chloroplast | 2.7.1.213, 2.7.1.48 | At3g27190 | -
ATP:dCDP phosphotransferase (reversible) | Adenosine 5-diphosphate + dCTP + 0.00343365 prot_Q8LAH8 → Adenosine 5-triphosphate + H+, proton + dCDP | chloroplast | 2.7.4.6 | At4g23900 | -
ATP:uridine 5'-phosphotransferase | Adenosine 5-triphosphate + Uridine + 0.053998 prot_Q9FKS0 → Adenosine 5-diphosphate + H+, proton + Uridine 5-phosphate | chloroplast | 2.7.1.213, 2.7.1.48 | At5g40870 | -
ATP:dCDP phosphotransferase (reversible) | Adenosine 5-diphosphate + dCTP + 0.00340394 prot_O64903 → Adenosine 5-triphosphate + H+, proton + dCDP | chloroplast | 2.7.4.6 | At5g63310 | -
ATP:dADP phosphotransferase | Adenosine 5-triphosphate + dADP + 0.00284732 prot_G01248 → Adenosine 5-diphosphate + dATP | chloroplast | 2.7.4.6 | ATIshikawa_5G61670 | -
ATP:dUDP phosphotransferase (reversible) | Adenosine 5-diphosphate + dUTP + 0.00342846 prot_O49203 → Adenosine 5-triphosphate + dUDP | chloroplast | 2.7.4.6 | At4g11010 | -
ATP:guanosine 5'-phosphotransferase | Adenosine 5-triphosphate + H+, proton + Guanosine + 0.44695 prot_standard → Adenosine 5-diphosphate + GMP | chloroplast | 2.7.1.73 | - | -
ATP:dUDP phosphotransferase (reversible) | Adenosine 5-diphosphate + dUTP + 0.00343365 prot_Q8LAH8 → Adenosine 5-triphosphate + dUDP | chloroplast | 2.7.4.6 | At4g23900 | -
xanthosine-5'-phosphate:ammonia ligase (AMP-forming) | Adenosine 5-triphosphate + Xanthosine 5'-phosphate + Ammonia + 0.44695 prot_standard → Adenosine 5-monophosphate + Diphosphate, Pyrophosphate + 2 H+, proton + GMP | chloroplast | 6.3.5.2 | - | -
dCMP aminohydrolase | H2O, water + H+, proton + dCMP + 0.44695 prot_standard → dUMP + Ammonia | chloroplast | 3.5.4.12 | - | -
5,10-methylenetetrahydrofolate,NADPH:dUMP C-methyltransferase | NADPH + H+, proton + 5,10-Methylenetetrahydrofolate + dUMP + 0.44695 prot_standard → NADP+ + 5,6,7,8-Tetrahydrofolate + dTMP | chloroplast | 2.1.1.148 | - | -
ATP:dTMP phosphotransferase | Adenosine 5-triphosphate + H+, proton + dTMP + 0.44695 prot_standard → Adenosine 5-diphosphate + dTDP | chloroplast | 2.7.4.12, 2.7.4.9 | - | -
ATP:dUDP phosphotransferase (reversible) | Adenosine 5-diphosphate + dUTP + 0.00340394 prot_O64903 → Adenosine 5-triphosphate + dUDP | chloroplast | 2.7.4.6 | At5g63310 | -
xanthosine-5'-phosphate:L-glutamine amido-ligase (AMP-forming) | H2O, water + Adenosine 5-triphosphate + Glutamine + Xanthosine 5'-phosphate + 0.44695 prot_standard → Adenosine 5-monophosphate + Diphosphate, Pyrophosphate + Glutamate + 2 H+, proton + GMP | chloroplast | 6.3.5.2 | - | -
ATP:dGDP phosphotransferase | Adenosine 5-triphosphate + H+, proton + dGDP + 0.00342846 prot_O49203 → Adenosine 5-diphosphate + dGTP | chloroplast | 2.7.4.6 | At4g11010 | -
ATP:dGDP phosphotransferase | Adenosine 5-triphosphate + H+, proton + dGDP + 0.00343365 prot_Q8LAH8 → Adenosine 5-diphosphate + dGTP | chloroplast | 2.7.4.6 | At4g23900 | -
ATP:dGDP phosphotransferase | Adenosine 5-triphosphate + H+, proton + dGDP + 0.00340394 prot_O64903 → Adenosine 5-diphosphate + dGTP | chloroplast | 2.7.4.6 | At5g63310 | -
cytidine aminohydrolase | H2O, water + H+, proton + Cytidine + 0.44695 prot_standard → Uridine + Ammonia | chloroplast | 3.5.4.5 | - | -
GTP:uridine 5'-phosphotransferase | Uridine + Guanosine triphosphate + 4.70573 prot_Q9LK34 → H+, proton + Uridine 5-phosphate + Guanosine diphosphate | chloroplast | 2.7.1.48 | At3g27190 | -
2'-deoxyguanosine 5'-diphosphate:oxidized-thioredoxin 2'-oxidoreductase | 3 H+, proton + Thioredoxin + Guanosine diphosphate + 0.44695 prot_standard → H2O, water + Thioredoxin disulfide + dGDP | chloroplast | 1.17.4.1 | - | -
cytidine-5'-monophosphate phosphohydrolase | H2O, water + Cytidine 5-monophosphate + 0.44695 prot_standard → Orthophosphate + Cytidine | chloroplast | 3.1.3.5, 3.1.3.91 | - | -
GTP:cytidine 5'-phosphotransferase | Cytidine + Guanosine triphosphate + 4.70573 prot_Q9LK34 → H+, proton + Cytidine 5-monophosphate + Guanosine diphosphate | chloroplast | 2.7.1.48 | At3g27190 | -
2'-deoxycytidine diphosphate:oxidized-thioredoxin 2'-oxidoreductase | 3 H+, proton + CDP + Thioredoxin + 0.44695 prot_standard → H2O, water + Thioredoxin disulfide + dCDP | chloroplast | 1.17.4.1 | - | -
uridine 5'-monophosphate phosphohydrolase | H2O, water + Uridine 5-phosphate + 0.44695 prot_standard → Orthophosphate + Uridine | chloroplast | 3.1.3.5 | - | -
GTP:uridine 5'-phosphotransferase | Uridine + Guanosine triphosphate + 4.72483 prot_Q9FKS0 → H+, proton + Uridine 5-phosphate + Guanosine diphosphate | chloroplast | 2.7.1.48 | At5g40870 | -
ATP:dTDP phosphotransferase | Adenosine 5-triphosphate + H+, proton + dTDP + 0.0486281 prot_O49203 → Adenosine 5-diphosphate + dTTP | chloroplast | 2.7.4.6 | At4g11010 | -
ATP:dTDP phosphotransferase | Adenosine 5-triphosphate + H+, proton + dTDP + 0.0487018 prot_Q8LAH8 → Adenosine 5-diphosphate + dTTP | chloroplast | 2.7.4.6 | At4g23900 | -
ATP:dTDP phosphotransferase | Adenosine 5-triphosphate + H+, proton + dTDP + 0.0482804 prot_O64903 → Adenosine 5-diphosphate + dTTP | chloroplast | 2.7.4.6 | At5g63310 | -
ATP:deoxyuridine 5'-phosphotransferase | Adenosine 5-triphosphate + H+, proton + Deoxyuridine + 0.44695 prot_standard → Adenosine 5-diphosphate + dUMP | chloroplast | 2.7.1.145, 2.7.1.21 | - | -
dUTP nucleotidohydrolase | H2O, water + H+, proton + dUTP + 0.44695 prot_standard → Diphosphate, Pyrophosphate + dUMP | chloroplast | 3.6.1.23 | - | -
ATP:dCDP phosphotransferase | Adenosine 5-triphosphate + H+, proton + dCDP + 0.0674371 prot_O49203 → Adenosine 5-diphosphate + dCTP | chloroplast | 2.7.4.6 | At4g11010 | -
dCTP aminohydrolase | H2O, water + dCTP + 0.44695 prot_standard → 3 H+, proton + dUTP + Ammonia | chloroplast | 3.5.4.13 | - | -
ATP:dCDP phosphotransferase | Adenosine 5-triphosphate + H+, proton + dCDP + 0.0675393 prot_Q8LAH8 → Adenosine 5-diphosphate + dCTP | chloroplast | 2.7.4.6 | At4g23900 | -
ATP:dCDP phosphotransferase | Adenosine 5-triphosphate + H+, proton + dCDP + 0.0669549 prot_O64903 → Adenosine 5-diphosphate + dCTP | chloroplast | 2.7.4.6 | At5g63310 | -
deoxycytidine aminohydrolase | H2O, water + H+, proton + Deoxycytidine + 0.44695 prot_standard → Deoxyuridine + Ammonia | chloroplast | 3.5.4.5 | - | -
UTP:formate 2'-oxidoreductase | Formate + Uridine triphosphate + H+, proton + 0.44695 prot_standard → H2O, water + dUTP + CO2, carbon dioxide | chloroplast | 1.1.98.6 | - | -
guanosine 5'-monophosphate phosphohydrolase | H2O, water + GMP + 0.44695 prot_standard → Orthophosphate + 2 H+, proton + Guanosine | chloroplast | 3.1.3.5 | - | -
GTP:cytidine 5'-phosphotransferase | Cytidine + Guanosine triphosphate + 4.72483 prot_Q9FKS0 → H+, proton + Cytidine 5-monophosphate + Guanosine diphosphate | chloroplast | 2.7.1.48 | At5g40870 | -
ATP:dUDP phosphotransferase | Adenosine 5-triphosphate + dUDP + 0.00342846 prot_O49203 → Adenosine 5-diphosphate + dUTP | chloroplast | 2.7.4.6 | At4g11010 | -
ATP:dUDP phosphotransferase | Adenosine 5-triphosphate + dUDP + 0.00343365 prot_Q8LAH8 → Adenosine 5-diphosphate + dUTP | chloroplast | 2.7.4.6 | At4g23900 | -
ATP:dUDP phosphotransferase | Adenosine 5-triphosphate + dUDP + 0.00340394 prot_O64903 → Adenosine 5-diphosphate + dUTP | chloroplast | 2.7.4.6 | At5g63310 | -
2'-deoxyuridine 5'-diphosphate:oxidized-thioredoxin 2'-oxidoreductase | Uridine diphosphate + Thioredoxin + 0.44695 prot_standard → H2O, water + Thioredoxin disulfide + dUDP | chloroplast | 1.17.4.1 | - | -
N6-(1,2-dicarboxyethyl)AMP AMP-lyase (fumarate-forming) | adenylo-succinate + 1.85452 prot_G00999 → Adenosine 5-monophosphate + Fumarate | chloroplast | 4.3.2.2 | ATIshikawa_4G26090 | -

Genes: ATIshikawa_5G35470, ATIshikawa_5G61670, At3g18680, At1g27450, At3g06200, At3g27190, At5g40870, At3g53900, ATIshikawa_1G41680, ATIshikawa_4G26090, At4g11010, At4g23900, At5g63310